One subsystem of AGORA 1.03 Bacillus thermoamylovorans, a genome-scale metabolic model of Bacillus thermoamylovorans: 14 reactions and 11 genes.

1. 1-deoxy-D-xylulose 5-phosphate synthase, EC 2.2.1.7
   Glyceraldehyde 3-phosphate + H+ + pyruvate → CO2 + 1-deoxy-D-xylulose 5-phosphate  (cytosol)
   Genes: g.239847.CDS.2997

2. 1-deoxy-D-xylulose reductoisomerase, reversible
   1-deoxy-D-xylulose 5-phosphate + H+ + NADPH ⇌ 2-C-methyl-D-erythritol 4-phosphate + NADP+  (cytosol)
   Genes: g.239847.CDS.1656

3. 2-C-methyl-D-erythritol 4-phosphate cytidylyltransferase, EC 2.7.7.60
   2-C-methyl-D-erythritol 4-phosphate + CTP + H+ → 4-(cytidine 5-diphospho)-2-C-methyl-D-erythritol + Diphosphate  (cytosol)
   Genes: g.239847.CDS.570

4. 4-(cytidine 5-diphospho)-2-C-methyl-D-erythritol kinase, EC 2.7.1.148
   4-(cytidine 5-diphospho)-2-C-methyl-D-erythritol + ATP → 2-phospho-4-(cytidine 5-diphospho)-2-C-methyl-D-erythritol + ADP + H+  (cytosol)
   Genes: g.239847.CDS.697

5. 2-C-methyl-D-erythritol 2,4-cyclodiphosphate synthase, EC 4.6.1.12
   2-phospho-4-(cytidine 5-diphospho)-2-C-methyl-D-erythritol → 2-C-methyl-D-erythritol 2,4-cyclodiphosphate + CMP  (cytosol)
   Genes: g.239847.CDS.623

6. 2C-methyl-D-erythritol 2,4 cyclodiphosphate dehydratase
   2-C-methyl-D-erythritol 2,4-cyclodiphosphate + NADH → 1-hydroxy-2-methyl-2-(E)-butenyl 4-diphosphate + H2O + NAD+  (cytosol)
   Genes: g.239847.CDS.2964

7. 1-hydroxy-2-methyl-2-(E)-butenyl 4-diphosphate reductase (dmpp), EC 1.17.1.2
   1-hydroxy-2-methyl-2-(E)-butenyl 4-diphosphate + H+ + NADH → Dimethylallyl diphosphate + H2O + NAD+  (cytosol)
   Genes: g.239847.CDS.2217

8. 4-hydroxy-3-methylbut-2-enyl diphosphate reductase (NADP), reversible
   1-hydroxy-2-methyl-2-(E)-butenyl 4-diphosphate + H+ + NADPH ⇌ Dimethylallyl diphosphate + H2O + NADP+  (cytosol)
   Genes: g.239847.CDS.2217

9. 1-hydroxy-2-methyl-2-(E)-butenyl 4-diphosphate reductase (ipdp), EC 1.17.1.2
   1-hydroxy-2-methyl-2-(E)-butenyl 4-diphosphate + H+ + NADH → H2O + Isopentenyl diphosphate + NAD+  (cytosol)
   Genes: g.239847.CDS.2217

10. geranylgeranyltranstransferase, EC 2.5.1.81
   2-trans,6-trans,10-trans-geranylgeranyl diphosphate(3-) + Isopentenyl diphosphate → all-trans-Pentaprenyl diphosphate + Diphosphate  (cytosol)
   Genes: (g.239847.CDS.1221 or g.239847.CDS.2093) or (g.239847.CDS.2869 or g.239847.CDS.1900)

11. trans-pentaprenyltranstransferase, EC 2.5.1.-
   Isopentenyl diphosphate + all-trans-Pentaprenyl diphosphate → all-trans-Hexaprenyl diphosphate + Diphosphate  (cytosol)
   Genes: (g.239847.CDS.1221 or g.239847.CDS.2093) or (g.239847.CDS.1900 or g.239847.CDS.2869)

12. trans-hexaprenyltranstransferase, EC 2.5.1.-
   all-trans-Hexaprenyl diphosphate + Isopentenyl diphosphate → all-trans-Heptaprenyl diphosphate + Diphosphate  (cytosol)
   Genes: (g.239847.CDS.2869 or g.239847.CDS.1900) and (g.239847.CDS.2093 or g.239847.CDS.1221)

13. prenyl transferase
   Farnesyl diphosphate + 4 Isopentenyl diphosphate → all-trans-Heptaprenyl diphosphate + 4 Diphosphate  (cytosol)

14. isopentenyl-diphosphateNAD(P)+ oxidoreductase
   1-hydroxy-2-methyl-2-(E)-butenyl 4-diphosphate + H+ + NADPH → H2O + Isopentenyl diphosphate + NADP+  (cytosol)
   Genes: g.239847.CDS.2217

Subsystem: Terpenoid backbone biosynthesis